AGORA2 Escherichia coli B354: Methane metabolism
Organism: Escherichia coli B354
5 reactions and 5 genes.

reaction | equation | compartment | EC | gene rule | PMID
6-phospho-3-hexuloisomerase | D-arabino-6-Phospho-hex-3-ulose <=> D-Fructose 6-phosphate | cytosol | 5.3.1.27 | ECEG_RS02195 or WP_001149575.1 | -
alpha,beta-Dihydroxyethyl-TPP:formaldehyde glycolaldehydetransferase | alpha,beta-Dihydroxyethyl-ThDP + formaldehyde <=> glycerone + H+ + Thiamine diphosphate | cytosol | - | WP_000006815.1 | -
D-Xylulose-5-phosphate:formaldehyde glycolaldehydetransferase | formaldehyde + D-xylulose 5-phosphate(2-) <=> glycerone + Glyceraldehyde 3-phosphate | cytosol | - | WP_000006815.1 | -
formaldehyde dehydrogenase | hydroxymethylglutathione + NAD+ <=> S-formylglutathionate(1-) + H+ + NADH | cytosol | 1.1.1, 1.1.1.284 | WP_000842102.1 or ECEG_RS18175 | -
S-(hydroxymethyl)glutathione:NADP+ oxidoreductase | S-(hydroxymethyl)glutathione(1-) + NADP+ <=> S-formylglutathionate(1-) + H+ + NADPH | cytosol | 1.1.1.284 | WP_000842102.1 or ECEG_RS18175 | -

Genes: ECEG_RS02195, WP_001149575.1, WP_000006815.1, WP_000842102.1, ECEG_RS18175